BiGGr 562_46737: Metabolite Repair
Organism: Escherichia coli (genome 562.46737)
8 reactions and 2 genes.
The model file names no subsystems; reactions are grouped by the subsystem or pathway that their identifiers have in BiGG, VMH, KEGG or MetaCyc, so a group may be only a fragment of its pathway.

- ADP(3-) + (S)-NADPHX(4-) → adenosine 5'-monophosphate(2-) + hydron + NADPH(4-) + hydrogenphosphate in the cytosol. NADPHX dehydratase, encoded by BNDDDPBB_04898.
- water + NADPH(4-) → (R)-NADPHX(4-) in the cytosol. NADPH hydratase, encoded by BNDDDPBB_02229.
- (R)-NADPHX(4-) ⇌ (S)-NADPHX(4-) in the cytosol. NADPHX epimerase, encoded by BNDDDPBB_04898.
- water + NADPH(4-) → (S)-NADPHX(4-) in the cytosol. NADPH hydratase, encoded by BNDDDPBB_02229.
- water + NADH(2-) → (R)-NADHX(2-) in the cytosol. NADH hydratase, encoded by BNDDDPBB_02229.
- (S)-NADHX(2-) ⇌ (R)-NADHX(2-) in the cytosol. NADHX epimerase, encoded by BNDDDPBB_04898.
- ADP(3-) + (S)-NADHX(2-) → adenosine 5'-monophosphate(2-) + hydron + NADH(2-) + hydrogenphosphate in the cytosol. NADHX dehydratase, encoded by BNDDDPBB_04898.
- water + NADH(2-) → (S)-NADHX(2-) in the cytosol. NADH hydratase, encoded by BNDDDPBB_02229.

Genes: BNDDDPBB_04898, BNDDDPBB_02229